Peptide metabolism in Haemophilus influenzae PittII
Subsystem of AGORA2 Haemophilus influenzae PittII, a genome-scale metabolic model of Haemophilus influenzae PittII, version 2.01. It holds 18 reactions and 5 genes.
Reactions are grouped by the subsystem they have in other AGORA2 strains.

- L-alanyl-L-aspartate + H2O <=> L-alanine + L-aspartate in the cytoplasm. Hydrolysis of L-alanyl-L-aspartate (EC 3.4.11.23), encoded by CGSHIII_RS04615 or CGSHIII_RS04540 or CGSHIII_RS00910 or CGSHIII_RS03175 or CGSHIII_RS08295.
- L-alanyl-L-glutamine + H2O <=> L-alanine + L-glutamine in the cytoplasm. Hydrolysis of L-alanyl-L-glutamine (EC 3.4.11.23), encoded by CGSHIII_RS04615 or CGSHIII_RS04540 or CGSHIII_RS00910 or CGSHIII_RS03175 or CGSHIII_RS08295.
- L-alanyl-L-glutamate + H2O <=> L-alanine + L-glutamate in the cytoplasm. Hydrolysis of L-alanyl-L-glutamate (EC 3.4.11.23), encoded by CGSHIII_RS04615 or CGSHIII_RS04540 or CGSHIII_RS00910 or CGSHIII_RS03175 or CGSHIII_RS08295.
- L-alanylglycine + H2O <=> L-alanine + Glycine in the cytoplasm. Hydrolysis of L-alanylglycine (EC 3.4.11.23), encoded by CGSHIII_RS04615 or CGSHIII_RS04540 or CGSHIII_RS00910 or CGSHIII_RS03175 or CGSHIII_RS08295.
- L-alanyl-L-histidine + H2O <=> L-alanine + L-histidine in the cytoplasm. Hydrolysis of L-alanyl-L-histidine (EC 3.4.11.23), encoded by CGSHIII_RS04615 or CGSHIII_RS04540 or CGSHIII_RS00910 or CGSHIII_RS03175 or CGSHIII_RS08295.
- L-alanyl-L-leucine + H2O <=> L-alanine + L-leucine in the cytoplasm. Hydrolysis of L-alanyl-L-leucine (EC 3.4.11.23), encoded by CGSHIII_RS04615 or CGSHIII_RS04540 or CGSHIII_RS00910 or CGSHIII_RS03175 or CGSHIII_RS08295.
- L-alanyl-L-threonine + H2O <=> L-alanine + L-threonine in the cytoplasm. Hydrolysis of L-alanyl-L-threonine (EC 3.4.11.23), encoded by CGSHIII_RS04615 or CGSHIII_RS04540 or CGSHIII_RS00910 or CGSHIII_RS03175 or CGSHIII_RS08295.
- H2O + L-methionyl-L-alanine <=> L-alanine + L-methionine in the cytoplasm. Hydrolysis of L-methionyl-L-alanine (EC 3.4.11.23), encoded by CGSHIII_RS04615 or CGSHIII_RS04540 or CGSHIII_RS00910 or CGSHIII_RS03175 or CGSHIII_RS08295.
- Glycyl-L-methionine + H2O <=> Glycine + L-methionine in the cytoplasm. Hydrolysis of Glycyl-L-methionine (EC 3.4.11.23), encoded by CGSHIII_RS04615 or CGSHIII_RS04540 or CGSHIII_RS00910 or CGSHIII_RS03175 or CGSHIII_RS08295.
- Glycyl-L-asparagine + H2O <=> L-asparagine + Glycine in the cytoplasm. Hydrolysis of Glycyl-L-asparagine (EC 3.4.11.23), encoded by CGSHIII_RS04615 or CGSHIII_RS04540 or CGSHIII_RS00910 or CGSHIII_RS03175 or CGSHIII_RS08295.
- Glycyl-L-aspartate + H2O <=> L-aspartate + Glycine in the cytoplasm. Hydrolysis of Glycyl-L-aspartate (EC 3.4.11.23), encoded by CGSHIII_RS04615 or CGSHIII_RS04540 or CGSHIII_RS00910 or CGSHIII_RS03175 or CGSHIII_RS08295.
- Glycyl-L-glutamine + H2O <=> L-glutamine + Glycine in the cytoplasm. Hydrolysis of Glycyl-L-glutamine (EC 3.4.11.23), encoded by CGSHIII_RS04615 or CGSHIII_RS04540 or CGSHIII_RS00910 or CGSHIII_RS03175 or CGSHIII_RS08295.
- Glycyl-L-glutamate + H2O <=> L-glutamate + Glycine in the cytoplasm. Hydrolysis of Glycyl-L-glutamate (EC 3.4.11.23), encoded by CGSHIII_RS04615 or CGSHIII_RS04540 or CGSHIII_RS00910 or CGSHIII_RS03175 or CGSHIII_RS08295.
- Glycylleucine + H2O <=> Glycine + L-leucine in the cytoplasm. Hydrolysis of Glycylleucine (EC 3.4.11.2), encoded by CGSHIII_RS04615 or CGSHIII_RS04540 or CGSHIII_RS00910 or CGSHIII_RS03175 or CGSHIII_RS08295.
- Glycylphenylalanine + H2O <=> Glycine + L-phenylalanine in the cytoplasm. Hydrolysis of Glycylphenylalanine (EC 3.4.11.2), encoded by CGSHIII_RS04615 or CGSHIII_RS04540 or CGSHIII_RS00910 or CGSHIII_RS03175 or CGSHIII_RS08295.
- Glycylproline + H2O <=> Glycine + L-proline in the cytoplasm. Hydrolysis of Prolylglycine (EC 3.4.13.18), encoded by CGSHIII_RS04615 or CGSHIII_RS04540 or CGSHIII_RS00910 or CGSHIII_RS03175 or CGSHIII_RS08295.
- Glycyl-L-tyrosine + H2O <=> Glycine + L-tyrosine in the cytoplasm. Hydrolysis of Glycyl-L-tyrosine (EC 3.4.11.23), encoded by CGSHIII_RS04615 or CGSHIII_RS04540 or CGSHIII_RS00910 or CGSHIII_RS03175 or CGSHIII_RS08295.
- Gly-Cys + H2O => L-cysteine + Glycine in the cytoplasm. Gly-Cys aminopeptidase, encoded by CGSHIII_RS04615 or CGSHIII_RS04540 or CGSHIII_RS00910 or CGSHIII_RS03175 or CGSHIII_RS08295.

Genes: CGSHIII_RS04615, CGSHIII_RS04540, CGSHIII_RS00910, CGSHIII_RS03175, CGSHIII_RS08295